One subsystem of Roseibacterium-elongatum (paromita98/RECONSTRUCTION-OF-GENOME-SCALE-METABOLIC-MODEL), a genome-scale metabolic model of Roseicyclus elongatus: 10 reactions and 3 genes.

- H2O + L-Cysteine → H+ + Pyruvate + NH3 + H2S in the cytosol. L-Cysteine hydrogen-sulfide-lyase (deaminating; pyruvate-forming) (EC 4.4.1.1, 4.2.1.15), encoded by NZ_CP004372_1_2791937_2793049 or NZ_CP004372_1_3194951_3193794. KEGG R00782; MetaNetX MNXR96994.
- H2O + L-Cystine ⇌ Pyruvate + NH3 + Thiocysteine in the cytosol. L-Cystine L-Cysteine-lyase (deaminating) (EC 4.4.1.1, 4.2.1.15), encoded by NZ_CP004372_1_2791937_2793049 or NZ_CP004372_1_3194951_3193794. KEGG R02408; MetaNetX MNXR96943.
- H2O + Cystathionine → Pyruvate + NH3 + Homocysteine in the cytosol. Cystathionine L-homocysteine-lyase (deaminating) (EC 4.4.1.13, 4.4.1.6, 4.4.1.8), no gene assigned.
- Homocysteine + 5-Methyltetrahydropteroyltri-L-glutamate → L-Methionine + Tetrahydropteroyltri-L-glutamate in the cytosol. 5-Methyltetrahydropteroyltri-L-glutamate:L-homocysteine S-methyltransferase (EC 2.1.1.14), no gene assigned. KEGG R04405; MetaNetX MNXR101555.
- 5-Methyltetrahydropteroyltri-L-glutamate + Selenohomocysteine ⇌ Tetrahydropteroyltri-L-glutamate + Selenomethionine in the cytosol. 5-methyltetrahydropteroyltri-L-glutamate:L-selenohomocysteine Se-methyltransferase (EC 2.1.1.14), no gene assigned.
- Succinyl-CoA + L-Homoserine → CoA + O-Succinyl-L-homoserine in the cytosol. Succinyl-CoA:L-homoserine O-succinyltransferase (EC 2.3.1.46), encoded by NZ_CP004372_1_2827653_2828600. KEGG R01777; MetaNetX MNXR100741.
- H2O + Selenocystathionine → Pyruvate + NH3 + Selenohomocysteine in the cytosol. Selenocystathionine L-homocysteine-lyase (deaminating) (EC 4.4.1.13, 4.4.1.6, 4.4.1.8), no gene assigned. KEGG R04941; MetaNetX MNXR104316.
- H2O + H+ + S-Alkyl-L-cysteine → Pyruvate + NH3 + Alkyl thiol in the cytosol. S-Alkyl-L-cysteine alkylthiol-lyase (deaminating) (EC 4.4.1.13, 4.4.1.6, 4.4.1.8), no gene assigned. KEGG R02953; MetaNetX MNXR107849.
- H2O + H+ + S-Aryl-L-cysteine → Pyruvate + NH3 + RSH in the cytosol. RS-CH2-CH(NH3+)COO- thiol-lyase (deaminating) (EC 4.4.1.13, 4.4.1.6, 4.4.1.8), no gene assigned. KEGG R03528; MetaNetX MNXR108231.
- H2O + (2R)-2-azaniumyl-4-{[(2R)-2-azaniumyl-2-carboxylatoethyl]sulfanyl}butanoate → Pyruvate + NH3 + Homocysteine in the cytosol. L-cystathionine L-homocysteine-lyase (deaminating; pyruvate-forming) (EC 4.4.1.13, 4.4.1.6, 4.4.1.8), no gene assigned.

Subsystem: L-methionine biosynthesis I